# Cardiolipin Biosynthesis CL(a-13:0/i-13:0/i-24:0/i-17:0) (SMP0045892, PW046798)

Organism: Homo sapiens
Category: Disease

## Description
Cardiolipin (CL) is an important component of the inner mitochondrial membrane where it constitutes about 20% of the total lipid composition. It is essential for the optimal function of numerous enzymes that are involved in mitochondrial energy metabolism. (Wikipedia) Cardiolipin biosynthesis occurs mainly in the mitochondria, but there also exists an alternative synthesis route for CDP-diacylglycerol that takes place in the endoplasmic reticulum. This second route may supplement this pathway. All membrane-localized enzymes are coloured dark green in the image. First, dihydroxyacetone phosphate (or glycerone phosphate) from glycolysis is used by the cytosolic enzyme glycerol-3-phosphate dehydrogenase [NAD(+)] to synthesize sn-glycerol 3-phosphate. Second, the mitochondrial outer membrane enzyme glycerol-3-phosphate acyltransferase esterifies an acyl-group to the sn-1 position of sn-glycerol 3-phosphate to form 1-acyl-sn-glycerol 3-phosphate (lysophosphatidic acid or LPA). Third, the enzyme 1-acyl-sn-glycerol-3-phosphate acyltransferase converts LPA into phosphatidic acid (PA or 1,2-diacyl-sn-glycerol 3-phosphate) by esterifying an acyl-group to the sn-2 position of the glycerol backbone. PA is then transferred to the inner mitochondrial membrane to continue cardiolipin synthesis. Fourth, magnesium-dependent phosphatidate cytidylyltransferase catalyzes the conversion of PA into CDP-diacylglycerol. Fifth, CDP-diacylglycerol--glycerol-3-phosphate 3-phosphatidyltransferase synthesizes phosphatidylglycerophosphate (PGP). Sixth, phosphatidylglycerophosphatase and protein-tyrosine phosphatase dephosphorylates PGP to form phosphatidylglycerol (PG). Last, cardiolipin synthase catalyzes the synthesis of cardiolipin by transferring a phosphatidyl group from a second CDP-diacylglycerol to PG. It requires a divalent metal cation cofactor. Newly synthesized cardiolipins undergo remodeling, a process carried out by the enzyme tafazzin. A mutated tafazzin gene disrupts this post-synthetic remodeling and causes Barth syndrome (BTHS), an X-linked human disease (PMID: 16973164). BTHS patients seem to lack acyl specificity and consequently, many potential cardiolipin species can exist (PMID: 16226238).

## Steps
1. NADH + Dihydroxyacetone phosphate + Hydrogen Ion => NAD + Glycerol 3-phosphate; catalyst: Glycerol-3-phosphate dehydrogenase [NAD(+)], cytoplasmic (GPD1)
2. Anteisotridecanoyl-CoA + Glycerol 3-phosphate => Coenzyme A + LPA(a-13:0/0:0); catalyst: Glycerol-3-phosphate acyltransferase 1, mitochondrial (GPAM)
3. LPA(a-13:0/0:0) + Isotridecanoyl-CoA => Coenzyme A + PA(a-13:0/i-13:0); catalyst: 1-acyl-sn-glycerol-3-phosphate acyltransferase epsilon (AGPAT5)
4. Cytidine triphosphate + PA(a-13:0/i-13:0) => CDP-DG(a-13:0/i-13:0) + Pyrophosphate; catalyst: Phosphatidate cytidylyltransferase 2 (CDS2); EC 2.7.7.41
5. CDP-DG(a-13:0/i-13:0) + Glycerol 3-phosphate => Cytidine monophosphate + PGP(a-13:0/i-13:0); catalyst: CDP-diacylglycerol--glycerol-3-phosphate 3-phosphatidyltransferase, mitochondrial (PGS1); EC 2.7.8.5
6. PGP(a-13:0/i-13:0) + Water => PG(a-13:0/i-13:0) + Phosphate; catalyst: Phosphatidylglycerophosphatase and protein-tyrosine phosphatase 1 (PTPMT1)
7. CDP-DG(i-24:0/i-17:0) + PG(a-13:0/i-13:0) => Cytidine monophosphate + CL(a-13:0/i-13:0/i-24:0/i-17:0); catalyst: Cardiolipin synthase (CRLS1)

## Linked pathways
Glycolysis via Dihydroxyacetone phosphate

## Proteins
Phosphatidate cytidylyltransferase 2 (CDS2, O95674); Cardiolipin synthase (CRLS1, Q9UJA2); CDP-diacylglycerol--glycerol-3-phosphate 3-phosphatidyltransferase, mitochondrial (PGS1, Q32NB8); Glycerol-3-phosphate acyltransferase 1, mitochondrial (GPAM, Q9HCL2); Glycerol-3-phosphate dehydrogenase [NAD(+)], cytoplasmic (GPD1, P21695); Phosphatidylglycerophosphatase and protein-tyrosine phosphatase 1 (PTPMT1, Q8WUK0); 1-acyl-sn-glycerol-3-phosphate acyltransferase epsilon (AGPAT5, Q9NUQ2)

## Metabolites
Anteisotridecanoyl-CoA; CDP-DG(a-13:0/i-13:0); CDP-DG(i-24:0/i-17:0); CL(a-13:0/i-13:0/i-24:0/i-17:0); Coenzyme A; Cytidine monophosphate; Cytidine triphosphate; Dihydroxyacetone phosphate; Glycerol 3-phosphate; Hydrogen Ion; Isotridecanoyl-CoA; LPA(a-13:0/0:0); NAD; NADH; PA(a-13:0/i-13:0); PG(a-13:0/i-13:0); PGP(a-13:0/i-13:0); Phosphate; Pyrophosphate; Water

## References
PMID 16678169, PMID 21173190, PMID 22409430, PMID 18238778, PMID 16460752, PMID 24549054, PMID 7772607, PMID 14702039, PMID 17974005